C4 photosynthetic carbon assimilation cycle, NAD-ME type in Brevundimonas naejangsanensis
Subsystem of Brevundimonas-naejangsanensis (paromita98/RECONSTRUCTION-OF-GENOME-SCALE-METABOLIC-MODEL), a genome-scale metabolic model of Brevundimonas naejangsanensis. It holds 14 reactions and 7 genes.

reaction | equation | compartment | EC | gene rule | PMID
rxn00102_c0: carbonate hydro-lyase (carbon-dioxide-forming) | H+ + H2CO3 ⇌ H2O + CO2 | cytosol | 4.2.1.1 | NZ_CP032707_1_2889975_2888692 and NZ_CP032707_1_2895007_2894015 and NZ_CP032707_1_2900557_2899391 | -
rxn00159_c0: (S)-malate:NAD+ oxidoreductase (decarboxylating) | NAD + L-Malate → CO2 + Pyruvate + NADH | cytosol | 1.1.1.38 | - | -
rxn00151_c0: ATP:pyruvate,phosphate phosphotransferase | Phosphate + Pyruvate + ATP → PPi + 2 H+ + AMP + Phosphoenolpyruvate | cytosol | 2.7.9.1 | NZ_CP032707_1_402463_399854 | -
rxn00251_c0: phosphate:oxaloacetate carboxy-lyase (adding phosphate;phosphoenolpyruvate-forming) | H2O + CO2 + Phosphoenolpyruvate → Phosphate + H+ + Oxaloacetate | cytosol | 4.1.1.31 | NZ_CP032707_1_1219107_1216435 | -
rxn00162_c0: oxaloacetate carboxy-lyase (pyruvate-forming) | H+ + Oxaloacetate → CO2 + Pyruvate | cytosol | 1.1.1.38 | - | -
rxn00191_c0: L-Alanine:2-oxoglutarate aminotransferase | 2-Oxoglutarate + L-Alanine ⇌ Pyruvate + L-Glutamate | cytosol | 2.6.1.2 | - | -
rxn00260_c0: L-Aspartate:2-oxoglutarate aminotransferase | 2-Oxoglutarate + L-Aspartate ⇌ Oxaloacetate + L-Glutamate | cytosol | 2.6.1.1 | NZ_CP032707_1_2413705_2412515 | -
rxn00493_c0: L-Phenylalanine:2-oxoglutarate aminotransferase | 2-Oxoglutarate + L-Phenylalanine ⇌ L-Glutamate + Phenylpyruvate | cytosol | 2.6.1.1, 2.6.1.57, 2.6.1.27 | NZ_CP032707_1_2413705_2412515 | -
rxn00527_c0: L-Tyrosine:2-oxoglutarate aminotransferase | 2-Oxoglutarate + L-Tyrosine ⇌ L-Glutamate + p-hydroxyphenylpyruvate | cytosol | 2.6.1.1 | NZ_CP032707_1_2413705_2412515 | -
rxn00647_c0: L-Cysteine:2-oxoglutarate aminotransferase | 2-Oxoglutarate + L-Cysteine ⇌ L-Glutamate + Mercaptopyruvate | cytosol | 2.6.1.1 | NZ_CP032707_1_2413705_2412515 | -
rxn01757_c0: L-Cysteate:2-oxoglutarate aminotransferase | 2-Oxoglutarate + L-Cysteate ⇌ L-Glutamate + 3-Sulfopyruvate | cytosol | 2.6.1.1 | NZ_CP032707_1_2413705_2412515 | -
rxn01906_c0: 3-Sulfino-L-alanine:2-oxoglutarate aminotransferase | 2-Oxoglutarate + 3-Sulfinoalanine ⇌ L-Glutamate + 3-Sulfinopyruvate | cytosol | 2.6.1.1 | NZ_CP032707_1_2413705_2412515 | -
rxn15507_c0: L-erythro-4-Hydroxyglutamate:2-oxoglutarate aminotransferase | 2-Oxoglutarate + (2S,4R)-2-amino-4-hydroxypentanedioate ⇌ L-Glutamate + (2R)-2-hydroxy-4-oxopentanedioate | cytosol | 2.6.1.1 | NZ_CP032707_1_2413705_2412515 | -
rxn00248_c0: (S)-malate:NAD+ oxidoreductase | NAD + L-Malate ⇌ H+ + NADH + Oxaloacetate | cytosol | 1.1.1.37 | NZ_CP032707_1_1046456_1045521 | -

Genes: NZ_CP032707_1_2889975_2888692, NZ_CP032707_1_2895007_2894015, NZ_CP032707_1_2900557_2899391, NZ_CP032707_1_402463_399854, NZ_CP032707_1_1046456_1045521, NZ_CP032707_1_1219107_1216435, NZ_CP032707_1_2413705_2412515